iSMUL-20150609-smul33 (euba/BacArena): tetrahydrofolate biosynthesis II
Organism: an organism or community that the file does not name
3 reactions and 2 genes.

reaction | equation | compartment | EC | gene rule | PMID
Dihydropteroate reductase None | FMNH2 + 7,8-dihydropteroate -> tetrahydropteroate + FMN | cytosol | - | SMUL_1956 | -
Tetrahydrofolate synthase None | ATP + tetrahydropteroate + L-glutamate -> ADP + tetrahydrofolate + 2 H+ + phosphate | cytosol | - | SMUL_2254 | -
Dihydropteroate reductase None | FMNH2 + 7,8-dihydropteroate -> tetrahydropteroate + FAD | cytosol | - | SMUL_1956 | -